# Methane metabolism - Corynebacterium diphtheriae HC04
KEGG pathway cda00680
Organism: Corynebacterium diphtheriae HC04 (Prokaryotes > Bacteria > Actinomycetota > Corynebacterium)
Genes are placed on KEGG's reference pathway by orthology. The organism may not use every step.
Class: Metabolism > Energy metabolism

Methane is metabolized principally by methanotrophs and methanogens in the global carbon cycle. Methanotrophs consume methane as the only source of carbon, while methanogens produce methane as a metabolic byproduct. Methylotrophs, which are microorganisms that can obtain energy for growth by oxidizing one-carbon compounds, such as methanol and methane, are situated between methanotrophs and methanogens. Methanogens can obtain energy for growth by converting a limited number of substrates to methane under anaerobic conditions. Three types of methanogenic pathways are known: CO2 to methane, methanol to methane, and acetate to methane. Methanogens use 2-mercaptoethanesulfonate (CoM; coenzyme M) as the terminal methyl carrier in methanogenesis and have four enzymes for CoM biosynthesis. Coenzyme B-Coenzyme M heterodisulfide reductase (Hdr), requiring for the final reaction steps of methanogenic pathway, is divided into two types: cytoplasmic HdrABC in most methanogens and membrane-bound HdrED in Methanosarcina species. In methanotrophs and methyltrophs methane is oxidized to form formaldehyde, which is at the diverging point for further oxidation to CO2 for energy source and assimilation for biosynthesis. There are three pathways that convert formaldehyde to C2 or C3 compounds: serine pathway, ribulose monophosphate pathway, and xylulose monophosphate pathway. The first two pathways are found in prokaryotes and the third is found in yeast. As a special case of methylotrophs, various amines can be used as carbon sources in trimethylamine metabolism.

## Serine biosynthesis, glycerate-3P => serine (module M00020, complete in this genome)
(1) 3-Phospho-D-glycerate => 3-Phosphonooxypyruvate. 3-Phospho-D-glycerate + NAD+ <=> 3-Phosphonooxypyruvate + NADH + H+ (R01513, EC 1.1.1.95). Catalysed by D-3-phosphoglycerate dehydrogenase / 2-oxoglutarate reductase: serA (CDHC04_1021).
(2) 3-Phosphonooxypyruvate => O-Phospho-L-serine. O-Phospho-L-serine + 2-Oxoglutarate <=> 3-Phosphonooxypyruvate + L-Glutamate (R04173, EC 2.6.1.52). Catalysed by phosphoserine aminotransferase: serC (CDHC04_0712).
(3) O-Phospho-L-serine => L-Serine. O-Phospho-L-serine + H2O <=> L-Serine + Orthophosphate (R00582, EC 3.1.3.3). Catalysed by phosphoserine phosphatase: serB (CDHC04_1750).

## Formaldehyde assimilation, ribulose monophosphate pathway (module M00345, partly present)
(1) D-Ribulose 5-phosphate + Formaldehyde => D-arabino-Hex-3-ulose 6-phosphate. Reaction R05338. No gene is listed for this step.
(2) D-arabino-Hex-3-ulose 6-phosphate => D-Fructose 6-phosphate. Reaction R05339. No gene is listed for this step.
(3) D-Fructose 6-phosphate => D-Fructose 1,6-bisphosphate. ATP + D-Fructose 6-phosphate <=> ADP + D-Fructose 1,6-bisphosphate (R00756, EC 2.7.1.11). Catalysed by ATP-dependent phosphofructokinase / diphosphate-dependent phosphofructokinase: pfkA (CDHC04_1005).
(4) D-Fructose 1,6-bisphosphate <=> D-Glyceraldehyde 3-phosphate. D-Fructose 1,6-bisphosphate <=> Glycerone phosphate + D-Glyceraldehyde 3-phosphate (R01068, EC 4.1.2.13). Catalysed by fructose-bisphosphate aldolase, class II: fda (CDHC04_2018).

## Further reactions
  Glycine => L-Serine. 5,10-Methylenetetrahydrofolate + Glycine + H2O <=> Tetrahydrofolate + L-Serine (R00945, EC 2.1.2.1). Catalysed by glycine hydroxymethyltransferase: glyA (CDHC04_0847).
  2-Phospho-D-glycerate <=> Phosphoenolpyruvate. 2-Phospho-D-glycerate <=> Phosphoenolpyruvate + H2O (R00658, EC 4.2.1.11). Catalysed by enolase 1/2/3: eno (CDHC04_0832).
  Phosphoenolpyruvate => Oxaloacetate. Orthophosphate + Oxaloacetate <=> H2O + Phosphoenolpyruvate + CO2 (R00345, EC 4.1.1.31). Catalysed by phosphoenolpyruvate carboxylase: ppc (CDHC04_1038).
  Oxaloacetate => (S)-Malate. (S)-Malate + NAD+ <=> Oxaloacetate + NADH + H+ (R00342, EC 1.1.1.37). Catalysed by malate dehydrogenase: mdh (CDHC04_1694).
  Acetate <=> Acetyl phosphate. ATP + Acetate <=> ADP + Acetyl phosphate (R00315, EC 2.7.2.1). Catalysed by acetate kinase: ackA (CDHC04_1976).
  Acetyl phosphate <=> Acetyl-CoA. Acetyl-CoA + Orthophosphate <=> CoA + Acetyl phosphate (R00230, EC 2.3.1.8). Catalysed by phosphate acetyltransferase: pta (CDHC04_1977).
  (2R)-3-Sulfolactate => 3-Sulfopyruvate. (2R)-3-Sulfolactate + NAD+ <=> 3-Sulfopyruvate + NADH + H+ (R07136, EC 1.1.1.37). Catalysed by malate dehydrogenase: mdh.
  D-Fructose 1,6-bisphosphate => D-Fructose 6-phosphate. D-Fructose 1,6-bisphosphate + H2O <=> D-Fructose 6-phosphate + Orthophosphate (R00762, EC 3.1.3.11). Catalysed by fructose-1,6-bisphosphatase II: fbp (CDHC04_0853).
  L-Serine => 5,10-Methylenetetrahydromethanopterin. L-Serine + 5,6,7,8-Tetrahydromethanopterin <=> 5,10-Methylenetetrahydromethanopterin + Glycine + H2O (R09099, EC 2.1.2.1). Catalysed by glycine hydroxymethyltransferase: glyA.
  2-Phospho-D-glycerate <=> 3-Phospho-D-glycerate (R01518, EC 5.4.2.11). Catalysed by 2,3-bisphosphoglycerate-dependent phosphoglycerate mutase: gpmA (CDHC04_0299).

## Compounds on the reference map, across all species
CO2; Pyruvate; Acetyl-CoA; Acetate; Oxaloacetate; Glycine; Glyoxylate; Formate; L-Serine; Formaldehyde; Phosphoenolpyruvate; L-Tyrosine; D-Fructose 6-phosphate; Tetrahydrofolate; Glycerone phosphate; D-Glyceraldehyde 3-phosphate; Methanol; 5,10-Methylenetetrahydrofolate; (S)-Malate; Hydroxypyruvate; Glycerone; 3-Phospho-D-glycerate; D-Ribulose 5-phosphate; Methylamine; Acetyl phosphate; D-Xylulose 5-phosphate; CO; D-Glycerate; 2-Oxoadipate; D-Fructose 1,6-bisphosphate; Tyramine; Dimethylamine; Trimethylamine; Sulfoacetaldehyde; 2-Phospho-D-glycerate; Methanofuran; Coenzyme F420; Formylmethanofuran; O-Phospho-L-serine; S-Formylglutathione; N-Methyl-L-glutamate; Reduced coenzyme F420; Trimethylamine N-oxide; 5,6,7,8-Tetrahydromethanopterin; 5-Formyl-5,6,7,8-tetrahydromethanopterin; Methane; 3-Phosphonooxypyruvate; Coenzyme M; 2-(Methylthio)ethanesulfonate; 5,10-Methenyltetrahydromethanopterin; L-Malyl-CoA; 5,10-Methylenetetrahydromethanopterin; 5-Methyl-5,6,7,8-tetrahydromethanopterin; Coenzyme B; 5-Amino-6-(1-D-ribitylamino)uracil; Coenzyme M 7-mercaptoheptanoylthreonine-phosphate heterodisulfide; 3-Sulfopyruvate; D-arabino-Hex-3-ulose 6-phosphate; (2R)-O-Phospho-3-sulfolactate; (2R)-3-Sulfolactate; S-(Hydroxymethyl)glutathione; (R)-(Homo)2-citrate; 2-Oxopimelate; 2-Oxosuberate; 7-Oxoheptanoic acid; 7-Mercaptoheptanoic acid; 7-Mercaptoheptanoylthreonine; (-)-threo-Iso(homo)2-citrate; (R)-(Homo)3-citrate; (-)-threo-Iso(homo)3-citrate; 5-Methyl-H4SPT; Tetrahydrosarcinapterin; Coenzyme F420-3; Coenzyme F420-1; Coenzyme F420-0; 7,8-Didemethyl-8-hydroxy-5-deazariboflavin; (2S)-Lactyl-2-diphospho-5'-guanosine; (2S)-2-Phospholactate; cis-(Homo)2-aconitate; cis-(Homo)3-aconitate; gamma-Glutamyltyramine; (5-Formylfuran-3-yl)methyl phosphate; [5-(Aminomethyl)furan-3-yl]methyl phosphate; [5-(Aminomethyl)furan-3-yl]methyl diphosphate; (4-{4-[2-(gamma-L-Glutamylamino)ethyl]phenoxymethyl}furan-2-yl)methanamine; 5-Amino-5-(4-hydroxybenzyl)-6-(D-ribitylimino)-5,6-dihydrouracil; Dehydro coenzyme F420-0; Enolpyruvoyl-2-diphospho-5'-guanosine

## Modules complete in this genome
  Serine biosynthesis, glycerate-3P => serine (M00020)

## Related pathways
  Glycolysis / Gluconeogenesis; Pentose phosphate pathway; Glycine, serine and threonine metabolism; Lysine biosynthesis; Glyoxylate and dicarboxylate metabolism; Other carbon fixation pathways; Riboflavin metabolism; Folate biosynthesis; Nitrogen metabolism; Sulfur metabolism
